Methylglyoxal Metabolism in Escherichia coli str. K-12 substr. MG1655
Subsystem of eco_can_v1 (matthewmoore1/Limonene-Project), a genome-scale metabolic model of Escherichia coli str. K-12 substr. MG1655. It holds 9 reactions and 8 genes.
The model file names no subsystems; reactions are grouped by the subsystem or pathway that their identifiers have in BiGG, VMH, KEGG or MetaCyc, so a group may be only a fragment of its pathway.

reaction | equation | compartment | EC | gene rule | PMID
Aminoacetone:oxygen oxidoreductase(deaminating)(flavin-containing) | Aminoacetone + H2O + O2 → Hydrogen peroxide + Methylglyoxal + Ammonium | cytoplasm | 1.4.3.21, 1.4.3.4, 1.4.3.6 | - | -
aldose reductase (methylglyoxal) | H+ + Methylglyoxal + Nicotinamide adenine dinucleotide phosphate - reduced → Acetol + Nicotinamide adenine dinucleotide phosphate | cytoplasm | 1.1.1, 1.1.1.- | dkgA [b3012] or dkgB [b0207] or yeaE [b1781] or gpr [b3001] | -
glyoxalase III | H2O + Methylglyoxal → H+ + D-Lactate | cytoplasm | 4.2.1.130 | - | -
D-Lactaldehyde:NAD+ 1-oxidoreductase | H+ + Methylglyoxal + Nicotinamide adenine dinucleotide - reduced → D-Lactaldehyde + Nicotinamide adenine dinucleotide | cytoplasm | 1.1.1.78, 1.1.1.79 | gldA [b3945] | -
lacaldehyde reductase (R-propane-1,2-diol forming) | H+ + D-Lactaldehyde + Nicotinamide adenine dinucleotide - reduced ⇌ (R)-Propane-1,2-diol + Nicotinamide adenine dinucleotide | cytoplasm | 1.1.1.77 | - | -
L-Lactaldehyde:NADP+ 1-oxidoreductase | H+ + Methylglyoxal + Nicotinamide adenine dinucleotide phosphate - reduced → L-Lactaldehyde + Nicotinamide adenine dinucleotide phosphate | cytoplasm | 1.1.1.283, 1.2.1.49 | - | -
lactoylglutathione lyase | Reduced glutathione + Methylglyoxal → (R)-S-Lactoylglutathione | cytoplasm | 4.4.1.5 | gloA [b1651] | -
hydroxyacylglutathione hydrolase | H2O + (R)-S-Lactoylglutathione → Reduced glutathione + H+ + D-Lactate | cytoplasm | 3.1.2.6 | gloB [b0212] | -
methylglyoxal synthase | Dihydroxyacetone phosphate → Methylglyoxal + Phosphate | cytoplasm | 4.2.3.3 | mgsA [b0963] | -